Cardiolipin Biosynthesis CL(11:0/11:0/22:0/a-25:0) (PW184371)

Organism: Homo sapiens
Category: Metabolic

Description
Cardiolipin (CL) is an important component of the inner mitochondrial membrane where it constitutes about 20% of the total lipid composition. It is essential for the optimal function of numerous enzymes that are involved in mitochondrial energy metabolism (Wikipedia). Cardiolipin biosynthesis occurs mainly in the mitochondria, but there also exists an alternative synthesis route for CDP-diacylglycerol that takes place in the endoplasmic reticulum. This second route may supplement this pathway. All membrane-localized enzymes are coloured dark green in the image. First, dihydroxyacetone phosphate (or glycerone phosphate) from glycolysis is used by the cytosolic enzyme glycerol-3-phosphate dehydrogenase [NAD(+)] to synthesize sn-glycerol 3-phosphate. Second, the mitochondrial outer membrane enzyme glycerol-3-phosphate acyltransferase esterifies an acyl-group to the sn-1 position of sn-glycerol 3-phosphate to form 1-acyl-sn-glycerol 3-phosphate (lysophosphatidic acid or LPA). Third, the enzyme 1-acyl-sn-glycerol-3-phosphate acyltransferase converts LPA into phosphatidic acid (PA or 1,2-diacyl-sn-glycerol 3-phosphate) by esterifying an acyl-group to the sn-2 position of the glycerol backbone. PA is then transferred to the inner mitochondrial membrane to continue cardiolipin synthesis. Fourth, magnesium-dependent phosphatidate cytidylyltransferase catalyzes the conversion of PA into CDP-diacylglycerol. Fifth, CDP-diacylglycerol--glycerol-3-phosphate 3-phosphatidyltransferase synthesizes phosphatidylglycerophosphate (PGP). Sixth, phosphatidylglycerophosphatase and protein-tyrosine phosphatase dephosphorylates PGP to form phosphatidylglycerol (PG). Last, cardiolipin synthase catalyzes the synthesis of cardiolipin by transferring a phosphatidyl group from a second CDP-diacylglycerol to PG. It requires a divalent metal cation cofactor.

References
PMID 16678169, PMID 21173190, PMID 22409430, PMID 16460752